Biosynthesis of cofactors - Xanthomonas campestris pv. campestris ATCC 33913 (part 1 of 2)
KEGG pathway xcc01240
Organism: Xanthomonas campestris pv. campestris ATCC 33913 (Prokaryotes > Bacteria > other Gammaproteobacteria > Xanthomonas)
Projected from a reference pathway through KEGG orthologs, so not all of it need apply to this organism.
Class: Pathway map

## Heme biosynthesis, plants and bacteria, glutamate => heme (module M00121, complete in this genome)
1. L-Glutamate => L-Glutamyl-tRNA(Glu). tRNA(Glu) + L-Glutamate + ATP <=> L-Glutamyl-tRNA(Glu) + Diphosphate + AMP (R05578, EC 6.1.1.17). Catalysed by glutamyl-tRNA synthetase: gluS (XCC2686).
2. L-Glutamyl-tRNA(Glu) => (S)-4-Amino-5-oxopentanoate. L-Glutamyl-tRNA(Glu) + NADPH + H+ <=> (S)-4-Amino-5-oxopentanoate + tRNA(Glu) + NADP+ (R04109, EC 1.2.1.70). Catalysed by glutamyl-tRNA reductase: hemA (XCC0868).
3. (S)-4-Amino-5-oxopentanoate => 5-Aminolevulinate. 5-Aminolevulinate <=> (S)-4-Amino-5-oxopentanoate (R02272, EC 5.4.3.8). Catalysed by glutamate-1-semialdehyde 2,1-aminomutase: hemL (XCC3272).
4. 5-Aminolevulinate => Porphobilinogen. 2 5-Aminolevulinate <=> Porphobilinogen + 2 H2O (R00036, EC 4.2.1.24). Catalysed by porphobilinogen synthase: hemB (XCC3956).
5. Porphobilinogen => Hydroxymethylbilane. 4 Porphobilinogen + H2O <=> Hydroxymethylbilane + 4 Ammonia (R00084, EC 2.5.1.61). Catalysed by hydroxymethylbilane synthase: hemC (XCC3511).
6. Hydroxymethylbilane => Uroporphyrinogen III. Hydroxymethylbilane <=> Uroporphyrinogen III + H2O (R03165, EC 4.2.1.75). Catalysed by uroporphyrinogen-III synthase: hemD (XCC0198).
7. Uroporphyrinogen III => Coproporphyrinogen III. Uroporphyrinogen III <=> Coproporphyrinogen III + 4 CO2 (R03197, EC 4.1.1.37). Catalysed by uroporphyrinogen decarboxylase: hemE (XCC2844).
8. Coproporphyrinogen III => Protoporphyrinogen IX. Coproporphyrinogen III + Oxygen <=> Protoporphyrinogen IX + 2 CO2 + 2 H2O (R03220, EC 1.3.3.3). Catalysed by coproporphyrinogen III oxidase: hemF (XCC4019). Alternatively: Coproporphyrinogen III + 2 S-Adenosyl-L-methionine <=> Protoporphyrinogen IX + 2 CO2 + 2 L-Methionine + 2 5'-Deoxyadenosine (R06895, EC 1.3.98.3). Catalysed by oxygen-independent coproporphyrinogen III oxidase: XCC2092.
9. Protoporphyrinogen IX => Protoporphyrin. Protoporphyrinogen IX + 3 Acceptor <=> Protoporphyrin + 3 Reduced acceptor (R12605, EC 1.3.99.-). Catalysed by protoporphyrinogen IX oxidase: XCC1355.
10. Protoporphyrin => Heme. Protoporphyrin + Fe2+ <=> Heme + 2 H+ (R00310, EC 4.98.1.1). Catalysed by protoporphyrin/coproporphyrin ferrochelatase: hemH (XCC4095).

## Cobalamin biosynthesis, cobyrinate a,c-diamide => cobalamin (module M00122, complete in this genome)
1. Cob(II)yrinate a,c diamide => Adenosyl cobyrinate a,c diamide. 2 ATP + 2 Cob(II)yrinate a,c diamide + [Reduced NADPH---hemoprotein reductase] <=> 2 Triphosphate + 2 Adenosyl cobyrinate a,c diamide + [Oxidized NADPH---hemoprotein reductase] (R12184, EC 2.5.1.17). Catalysed by cob(I)alamin adenosyltransferase: XCC0796; cob(I)alamin adenosyltransferase: btuR (XCC3064).
2. Adenosyl cobyrinate a,c diamide => Adenosyl cobyrinate hexaamide. Adenosyl cobyrinate a,c diamide + 4 L-Glutamine + 4 ATP + 4 H2O <=> Adenosyl cobyrinate hexaamide + 4 L-Glutamate + 4 Orthophosphate + 4 ADP (R05225, EC 6.3.5.10). Catalysed by adenosylcobyric acid synthase: XCC3061.
3. Adenosyl cobyrinate hexaamide => Adenosyl cobinamide. ATP + Adenosyl cobyrinate hexaamide + (R)-1-Aminopropan-2-ol <=> ADP + Orthophosphate + Adenosyl cobinamide (R07302, EC 6.3.1.10). Catalysed by adenosylcobinamide-phosphate synthase: cobD (XCC3062).
4. Adenosyl cobinamide => Adenosyl cobinamide phosphate. Adenosyl cobinamide + ATP <=> Adenosyl cobinamide phosphate + ADP (R05221, EC 2.7.1.156). Catalysed by adenosylcobinamide kinase / adenosylcobinamide-phosphate guanylyltransferase: cobU (XCC3060). Alternatively: Adenosyl cobinamide + GTP <=> Adenosyl cobinamide phosphate + GDP (R06558, EC 2.7.1.156). Catalysed by adenosylcobinamide kinase / adenosylcobinamide-phosphate guanylyltransferase: cobU.
- Alternative to steps 3-4: Adenosyl cobyrinate hexaamide => Adenosyl cobinamide phosphate. Adenosyl cobyrinate hexaamide + D-1-Aminopropan-2-ol O-phosphate + ATP <=> Adenosyl cobinamide phosphate + ADP + Orthophosphate (R06529, EC 6.3.1.10). Catalysed by adenosylcobinamide-phosphate synthase: cobD.
5. Adenosyl cobinamide phosphate => Adenosine-GDP-cobinamide. Adenosyl cobinamide phosphate + GTP <=> Adenosine-GDP-cobinamide + Diphosphate (R05222, EC 2.7.7.62). Catalysed by adenosylcobinamide kinase / adenosylcobinamide-phosphate guanylyltransferase: cobU.
6. New starting compound: Dimethylbenzimidazole => N1-(5-Phospho-alpha-D-ribosyl)-5,6-dimethylbenzimidazole. Nicotinate D-ribonucleotide + Dimethylbenzimidazole <=> Nicotinate + N1-(5-Phospho-alpha-D-ribosyl)-5,6-dimethylbenzimidazole + H+ (R04148, EC 2.4.2.21). Catalysed by nicotinate-nucleotide--dimethylbenzimidazole phosphoribosyltransferase: cobT (XCC3059).
7. N1-(5-Phospho-alpha-D-ribosyl)-5,6-dimethylbenzimidazole => alpha-Ribazole. N1-(5-Phospho-alpha-D-ribosyl)-5,6-dimethylbenzimidazole + H2O <=> alpha-Ribazole + Orthophosphate (R04594, EC 3.1.3.73). Catalysed by alpha-ribazole phosphatase: XCC3058.
8. Adenosine-GDP-cobinamide + alpha-Ribazole => Cobamide coenzyme. Cobamide coenzyme + GMP <=> Adenosine-GDP-cobinamide + alpha-Ribazole (R05223, EC 2.7.8.26). Catalysed by adenosylcobinamide-GDP ribazoletransferase: cobS (XCC3057).

## Riboflavin biosynthesis, plants and bacteria, GTP => riboflavin/FMN/FAD (module M00125, complete in this genome)
1. GTP => 2,5-Diamino-6-(5-phospho-D-ribosylamino)pyrimidin-4(3H)-one. GTP + 4 H2O <=> Formate + 2,5-Diamino-6-(5-phospho-D-ribosylamino)pyrimidin-4(3H)-one + 2 Orthophosphate (R00425, EC 3.5.4.25). Catalysed by GTP cyclohydrolase II: ribA (XCC3740); 3,4-dihydroxy 2-butanone 4-phosphate synthase / GTP cyclohydrolase II: ribA (XCC0696).
2. 2,5-Diamino-6-(5-phospho-D-ribosylamino)pyrimidin-4(3H)-one => 5-Amino-6-(5'-phosphoribosylamino)uracil. 2,5-Diamino-6-(5-phospho-D-ribosylamino)pyrimidin-4(3H)-one + H2O <=> 5-Amino-6-(5'-phosphoribosylamino)uracil + Ammonia (R03459, EC 3.5.4.26). Catalysed by diaminohydroxyphosphoribosylaminopyrimidine deaminase / 5-amino-6-(5-phosphoribosylamino)uracil reductase: ribD (XCC0693).
3. 5-Amino-6-(5'-phosphoribosylamino)uracil => 5-Amino-6-(5'-phospho-D-ribitylamino)uracil. 5-Amino-6-(5'-phospho-D-ribitylamino)uracil + NADP+ <=> 5-Amino-6-(5'-phosphoribosylamino)uracil + NADPH + H+ (R03458, EC 1.1.1.193). Catalysed by diaminohydroxyphosphoribosylaminopyrimidine deaminase / 5-amino-6-(5-phosphoribosylamino)uracil reductase: ribD.
4. 5-Amino-6-(5'-phospho-D-ribitylamino)uracil => 5-Amino-6-(1-D-ribitylamino)uracil. 5-Amino-6-(5'-phospho-D-ribitylamino)uracil + H2O <=> 5-Amino-6-(1-D-ribitylamino)uracil + Orthophosphate (R07280, EC 3.1.3.104). Catalysed by FMN hydrolase / 5-amino-6-(5-phospho-D-ribitylamino)uracil phosphatase: XCC3903.
5. New starting compound: D-Ribulose 5-phosphate => L-3,4-Dihydroxybutan-2-one 4-phosphate. D-Ribulose 5-phosphate <=> L-3,4-Dihydroxybutan-2-one 4-phosphate + Formate (R07281, EC 4.1.99.12). Catalysed by 3,4-dihydroxy 2-butanone 4-phosphate synthase / GTP cyclohydrolase II: ribA.
6. 5-Amino-6-(1-D-ribitylamino)uracil + L-3,4-Dihydroxybutan-2-one 4-phosphate => 6,7-Dimethyl-8-(D-ribityl)lumazine. 5-Amino-6-(1-D-ribitylamino)uracil + L-3,4-Dihydroxybutan-2-one 4-phosphate <=> 6,7-Dimethyl-8-(D-ribityl)lumazine + 2 H2O + Orthophosphate (R04457, EC 2.5.1.78). Catalysed by 6,7-dimethyl-8-ribityllumazine synthase: ribH (XCC0697).
7. 6,7-Dimethyl-8-(D-ribityl)lumazine => Riboflavin. 2 6,7-Dimethyl-8-(D-ribityl)lumazine <=> Riboflavin + 5-Amino-6-(1-D-ribitylamino)uracil (R00066, EC 2.5.1.9). Catalysed by riboflavin synthase: ribE (XCC0695).
8. Riboflavin => FMN. ATP + Riboflavin <=> ADP + FMN (R00549, EC 2.7.1.26). Catalysed by riboflavin kinase / FMN adenylyltransferase: ribF (XCC1154).
9. FMN => FAD. ATP + FMN <=> Diphosphate + FAD (R00161, EC 2.7.7.2). Catalysed by riboflavin kinase / FMN adenylyltransferase: ribF.

## Siroheme biosynthesis, glutamyl-tRNA => siroheme (module M00846, complete in this genome)
1. L-Glutamyl-tRNA(Glu) => (S)-4-Amino-5-oxopentanoate. Reaction R04109 (hemA), as in step 2 of module M00121.
2. (S)-4-Amino-5-oxopentanoate => 5-Aminolevulinate. Reaction R02272 (hemL), as in step 3 of module M00121.
3. 5-Aminolevulinate => Porphobilinogen. Reaction R00036 (hemB), as in step 4 of module M00121.
4. Porphobilinogen => Hydroxymethylbilane. Reaction R00084 (hemC), as in step 5 of module M00121.
5. Hydroxymethylbilane => Uroporphyrinogen III. Reaction R03165 (hemD), as in step 6 of module M00121.
6. Uroporphyrinogen III => Precorrin 2. 2 S-Adenosyl-L-methionine + Uroporphyrinogen III <=> 2 S-Adenosyl-L-homocysteine + Precorrin 2 (R03194, EC 2.1.1.107). Catalysed by uroporphyrin-III C-methyltransferase / precorrin-2 dehydrogenase / sirohydrochlorin ferrochelatase: cysG (XCC3181); uroporphyrin-III C-methyltransferase: cysG (XCC2010); uroporphyrin-III C-methyltransferase: XCC0197.
7. Precorrin 2 => Sirohydrochlorin. Precorrin 2 + NAD+ <=> Sirohydrochlorin + NADH + H+ (R03947, EC 1.3.1.76). Catalysed by uroporphyrin-III C-methyltransferase / precorrin-2 dehydrogenase / sirohydrochlorin ferrochelatase: cysG; precorrin-2 dehydrogenase: cysG (XCC2003).
8. Sirohydrochlorin => Siroheme. Siroheme + 2 H+ <=> Fe2+ + Sirohydrochlorin (R02864, EC 4.99.1.4). Catalysed by uroporphyrin-III C-methyltransferase / precorrin-2 dehydrogenase / sirohydrochlorin ferrochelatase: cysG.

## Tetrahydrofolate biosynthesis, GTP => THF (module M00126, complete in this genome)
1. GTP => Formamidopyrimidine nucleoside triphosphate. GTP + H2O <=> Formamidopyrimidine nucleoside triphosphate (R00428, EC 3.5.4.16). Catalysed by GTP cyclohydrolase IA: folE (XCC4166); GTP cyclohydrolase IB: XCC1764.
2. Formamidopyrimidine nucleoside triphosphate => 2,5-Diaminopyrimidine nucleoside triphosphate. Formamidopyrimidine nucleoside triphosphate + H2O <=> 2,5-Diaminopyrimidine nucleoside triphosphate + Formate (R05046, EC 3.5.4.16). Catalysed by GTP cyclohydrolase IA: folE; GTP cyclohydrolase IB: XCC1764.
3. 2,5-Diaminopyrimidine nucleoside triphosphate <=> 2,5-Diamino-6-(5'-triphosphoryl-3',4'-trihydroxy-2'-oxopentyl)-amino-4-oxopyrimidine (R05048, EC 3.5.4.16). Catalysed by GTP cyclohydrolase IA: folE; GTP cyclohydrolase IB: XCC1764.
4. 2,5-Diamino-6-(5'-triphosphoryl-3',4'-trihydroxy-2'-oxopentyl)-amino-4-oxopyrimidine => 7,8-Dihydroneopterin 3'-triphosphate. 7,8-Dihydroneopterin 3'-triphosphate + H2O <=> 2,5-Diamino-6-(5'-triphosphoryl-3',4'-trihydroxy-2'-oxopentyl)-amino-4-oxopyrimidine (R04639, EC 3.5.4.16). Catalysed by GTP cyclohydrolase IA: folE; GTP cyclohydrolase IB: XCC1764.
5. 7,8-Dihydroneopterin 3'-triphosphate => Dihydroneopterin phosphate. Reaction R04638. No gene is listed for this step.
6. Dihydroneopterin phosphate => 7,8-Dihydroneopterin. Reaction R04621. No gene is listed for this step.
- Alternative to steps 5-6: 7,8-Dihydroneopterin 3'-triphosphate => 7,8-Dihydroneopterin. 7,8-Dihydroneopterin 3'-triphosphate + 3 H2O <=> 7,8-Dihydroneopterin + 3 Orthophosphate (R04620, EC 3.1.3.1). Catalysed by alkaline phosphatase: phoA (XCC2597); alkaline phosphatase D: XCC4042.
7. 7,8-Dihydroneopterin => 6-(Hydroxymethyl)-7,8-dihydropterin. 7,8-Dihydroneopterin <=> Glycolaldehyde + 6-(Hydroxymethyl)-7,8-dihydropterin (R03504, EC 4.1.2.25). Catalysed by 7,8-dihydroneopterin aldolase/epimerase/oxygenase: folB (XCC3815).
8. 6-(Hydroxymethyl)-7,8-dihydropterin => 6-Hydroxymethyl-7,8-dihydropterin diphosphate. ATP + 6-(Hydroxymethyl)-7,8-dihydropterin <=> AMP + 6-Hydroxymethyl-7,8-dihydropterin diphosphate (R03503, EC 2.7.6.3). Catalysed by 2-amino-4-hydroxy-6-hydroxymethyldihydropteridine diphosphokinase: XCC1767, folK (XCC3433).
9. From the product of step 7: 6-(Hydroxymethyl)-7,8-dihydropterin => Dihydropteroate. 6-(Hydroxymethyl)-7,8-dihydropterin + 4-Aminobenzoate <=> Dihydropteroate + H2O (R03066, EC 2.5.1.15). Catalysed by dihydropteroate synthase: folP (XCC1714).
10. From the product of step 8: 6-Hydroxymethyl-7,8-dihydropterin diphosphate => Dihydropteroate. 6-Hydroxymethyl-7,8-dihydropterin diphosphate + 4-Aminobenzoate <=> Diphosphate + Dihydropteroate (R03067, EC 2.5.1.15). Catalysed by dihydropteroate synthase: folP.
11. Dihydropteroate => Dihydrofolate. ATP + Dihydropteroate + L-Glutamate <=> ADP + Orthophosphate + Dihydrofolate (R02237, EC 6.3.2.12, 6.3.2.17). Catalysed by dihydrofolate synthase / folylpolyglutamate synthase: folC (XCC0950).
12. Dihydrofolate <=> Tetrahydrofolate. Tetrahydrofolate + NAD+ <=> Dihydrofolate + NADH + H+ (R00936, EC 1.5.1.3). Catalysed by dihydrofolate reductase: folA (XCC0788). Alternatively: Tetrahydrofolate + NADP+ <=> Dihydrofolate + NADPH + H+ (R00939, EC 1.5.1.3). Catalysed by dihydrofolate reductase: folA.

## Pyrimidine ribonucleotide biosynthesis, UMP => UDP/UTP,CDP/CTP (module M00052, complete in this genome)
1. UMP <=> UDP. ATP + UMP <=> ADP + UDP (R00158, EC 2.7.4.22). Catalysed by uridylate kinase: pyrH (XCC1371).
2. UDP <=> UTP. ATP + UDP <=> ADP + UTP (R00156, EC 2.7.4.6). Catalysed by nucleoside-diphosphate kinase: ndk (XCC1981).
3. UTP => CTP. ATP + UTP + Ammonia <=> ADP + Orthophosphate + CTP (R00571, EC 6.3.4.2). Catalysed by CTP synthase: pyrG (XCC1697). Alternatively: ATP + UTP + L-Glutamine + H2O <=> ADP + Orthophosphate + CTP + L-Glutamate (R00573, EC 6.3.4.2). Catalysed by CTP synthase: pyrG.
4. CTP <=> CDP. ATP + CDP <=> ADP + CTP (R00570, EC 2.7.4.6). Catalysed by nucleoside-diphosphate kinase: ndk.

## Pantothenate biosynthesis, valine/L-aspartate => pantothenate (module M00119, complete in this genome)
1. L-Valine <=> 3-Methyl-2-oxobutanoic acid. L-Valine + 2-Oxoglutarate <=> 3-Methyl-2-oxobutanoic acid + L-Glutamate (R01214, EC 2.6.1.42). Catalysed by branched-chain amino acid aminotransferase: ilvE (XCC0850).
2. 3-Methyl-2-oxobutanoic acid => 2-Dehydropantoate. 5,10-Methylenetetrahydrofolate + 3-Methyl-2-oxobutanoic acid + H2O <=> Tetrahydrofolate + 2-Dehydropantoate (R01226, EC 2.1.2.11). Catalysed by 3-methyl-2-oxobutanoate hydroxymethyltransferase: panB (XCC1768).
3. 2-Dehydropantoate => (R)-Pantoate. (R)-Pantoate + NADP+ <=> 2-Dehydropantoate + NADPH + H+ (R02472, EC 1.1.1.169). Catalysed by 2-dehydropantoate 2-reductase: apbA (XCC3980).
4. New starting compound: L-Aspartate => beta-Alanine. L-Aspartate <=> beta-Alanine + CO2 (R00489, EC 4.1.1.11). Catalysed by aspartate 1-decarboxylase: panD (XCC1770).
5. (R)-Pantoate + beta-Alanine => Pantothenate. ATP + (R)-Pantoate + beta-Alanine <=> AMP + Diphosphate + Pantothenate (R02473, EC 6.3.2.1). Catalysed by pantoate--beta-alanine ligase: panC (XCC1769).

## Coenzyme A biosynthesis, pantothenate => CoA (module M00120, complete in this genome)
1. Pantothenate => D-4'-Phosphopantothenate. ATP + Pantothenate <=> ADP + D-4'-Phosphopantothenate (R03018, EC 2.7.1.33). Catalysed by type III pantothenate kinase: baf (XCC3937).
2. D-4'-Phosphopantothenate => (R)-4'-Phosphopantothenoyl-L-cysteine. CTP + D-4'-Phosphopantothenate + L-Cysteine <=> CMP + Diphosphate + (R)-4'-Phosphopantothenoyl-L-cysteine (R04231, EC 6.3.2.5). Catalysed by phosphopantothenoylcysteine decarboxylase / phosphopantothenate---cysteine ligase: dfp (XCC3859).
3. (R)-4'-Phosphopantothenoyl-L-cysteine => Pantetheine 4'-phosphate. (R)-4'-Phosphopantothenoyl-L-cysteine <=> Pantetheine 4'-phosphate + CO2 (R03269, EC 4.1.1.36). Catalysed by phosphopantothenoylcysteine decarboxylase / phosphopantothenate---cysteine ligase: dfp.
4. Pantetheine 4'-phosphate => Dephospho-CoA. ATP + Pantetheine 4'-phosphate <=> Diphosphate + Dephospho-CoA (R03035, EC 2.7.7.3). Catalysed by pantetheine-phosphate adenylyltransferase: kdtB (XCC2391).
5. Dephospho-CoA => CoA. ATP + Dephospho-CoA <=> ADP + CoA (R00130, EC 2.7.1.24). Catalysed by dephospho-CoA kinase: XCC3102.

## Biotin biosynthesis, pimeloyl-ACP/CoA => biotin (module M00123, complete in this genome)
1. Pimeloyl-[acyl-carrier protein] => 8-Amino-7-oxononanoate. Pimeloyl-[acyl-carrier protein] + L-Alanine <=> 8-Amino-7-oxononanoate + Acyl-carrier protein + CO2 (R10124, EC 2.3.1.47). Catalysed by 8-amino-7-oxononanoate synthase: bioF (XCC0387).
2. New starting compound: Pimeloyl-CoA => 8-Amino-7-oxononanoate. Pimeloyl-CoA + L-Alanine <=> 8-Amino-7-oxononanoate + CoA + CO2 (R03210, EC 2.3.1.47). Catalysed by 8-amino-7-oxononanoate synthase: bioF.
3. 8-Amino-7-oxononanoate => 7,8-Diaminononanoate. S-Adenosyl-L-methionine + 8-Amino-7-oxononanoate <=> S-Adenosyl-4-methylthio-2-oxobutanoate + 7,8-Diaminononanoate (R03231, EC 2.6.1.62). Catalysed by adenosylmethionine---8-amino-7-oxononanoate aminotransferase: bioA (XCC2884).
4. 7,8-Diaminononanoate => Dethiobiotin. ATP + 7,8-Diaminononanoate + CO2 <=> ADP + Orthophosphate + Dethiobiotin (R03182, EC 6.3.3.3). Catalysed by dethiobiotin synthetase: bioD (XCC0587).
5. Dethiobiotin => Biotin. Dethiobiotin + Sulfur donor + 2 S-Adenosyl-L-methionine + 2 e- + 2 H+ <=> Biotin + 2 L-Methionine + 2 5'-Deoxyadenosine (R01078, EC 2.8.1.6). Catalysed by biotin synthase: bioB (XCC0388).

## Molybdenum cofactor biosynthesis, GTP => molybdenum cofactor (module M00880, complete in this genome)
1. GTP => (8S)-3',8-Cyclo-7,8-dihydroguanosine 5'-triphosphate. GTP + S-Adenosyl-L-methionine + Reduced acceptor <=> (8S)-3',8-Cyclo-7,8-dihydroguanosine 5'-triphosphate + 5'-Deoxyadenosine + L-Methionine + Acceptor (R09394, EC 4.1.99.22). Catalysed by GTP 3',8-cyclase: moaA (XCC0995).
2. (8S)-3',8-Cyclo-7,8-dihydroguanosine 5'-triphosphate => Precursor Z. (8S)-3',8-Cyclo-7,8-dihydroguanosine 5'-triphosphate + H2O <=> Precursor Z + Diphosphate (R11372, EC 4.6.1.17). Catalysed by cyclic pyranopterin monophosphate synthase: moaC (XCC0997).
3. Precursor Z => Molybdopterin. Precursor Z + 2 Thiocarboxy-[sulfur-carrier protein] <=> Molybdopterin + 2 Sulfur-carrier protein (R09395, EC 2.8.1.12). Catalysed by molybdopterin synthase catalytic subunit: moaE (XCC0999).
4. Molybdopterin => Adenylated molybdopterin. ATP + Molybdopterin <=> Diphosphate + Adenylated molybdopterin (R09726, EC 2.7.7.75). Catalysed by molybdopterin adenylyltransferase: moaB (XCC0865).
5. Adenylated molybdopterin => Molybdoenzyme molybdenum cofactor. Adenylated molybdopterin + Molybdate <=> Molybdoenzyme molybdenum cofactor + AMP + H2O (R09735, EC 2.10.1.1). Catalysed by molybdopterin molybdotransferase: moeA (XCC1988), moeA (XCC2000).

## Adenine ribonucleotide biosynthesis, IMP => ADP,ATP (module M00049, complete in this genome)
1. IMP => N6-(1,2-Dicarboxyethyl)-AMP. GTP + IMP + L-Aspartate <=> GDP + Orthophosphate + N6-(1,2-Dicarboxyethyl)-AMP (R01135, EC 6.3.4.4). Catalysed by adenylosuccinate synthase: purA (XCC1053).
2. N6-(1,2-Dicarboxyethyl)-AMP => AMP. N6-(1,2-Dicarboxyethyl)-AMP <=> Fumarate + AMP (R01083, EC 4.3.2.2). Catalysed by adenylosuccinate lyase: purB (XCC1492).
3. AMP => ADP. ATP + AMP <=> 2 ADP (R00127, EC 2.7.4.3). Catalysed by adenylate kinase: adk (XCC3291).
4. ADP => ATP. ATP + NDP <=> ADP + Nucleoside triphosphate (R00331, EC 2.7.4.6). Catalysed by nucleoside-diphosphate kinase: ndk.

## Lipoic acid biosynthesis, plants and bacteria, octanoyl-ACP => dihydrolipoyl-E2/H (module M00881, complete in this genome)
1. Octanoyl-[acp] => [Lipoyl-carrier protein E2]-N6-octanoyl-L-lysine. Octanoyl-[acp] + Lipoyl-carrier protein E2 <=> [Lipoyl-carrier protein E2]-N6-octanoyl-L-lysine + Acyl-carrier protein (R12427, EC 2.3.1.181). Catalysed by lipoyl(octanoyl) transferase: lipB (XCC3452).
2. [Lipoyl-carrier protein E2]-N6-octanoyl-L-lysine => Enzyme N6-(dihydrolipoyl)lysine. [Lipoyl-carrier protein E2]-N6-octanoyl-L-lysine + [Fe-S] cluster scaffold protein carrying a [4Fe-4S]2+ cluster + 2 S-Adenosyl-L-methionine + 2 Reduced [2Fe-2S] ferredoxin + 8 H+ <=> Enzyme N6-(dihydrolipoyl)lysine + [Fe-S] cluster scaffold protein + 2 Hydrogen sulfide + 4 Fe2+ + 2 L-Methionine + 2 5'-Deoxyadenosine + 2 Oxidized [2Fe-2S] ferredoxin (R12423, EC 2.8.1.8). Catalysed by lipoyl synthase: lipA (XCC3451).
3. From the substrate of step 1: Octanoyl-[acp] => [Glycine cleavage system H]-N6-octanoyl-L-lysine. Octanoyl-[acp] + Glycine cleavage system H <=> [Glycine cleavage system H]-N6-octanoyl-L-lysine + Acyl-carrier protein (R12428, EC 2.3.1.181). Catalysed by lipoyl(octanoyl) transferase: lipB.
4. [Glycine cleavage system H]-N6-octanoyl-L-lysine => Dihydrolipoylprotein. [Glycine cleavage system H]-N6-octanoyl-L-lysine + [Fe-S] cluster scaffold protein carrying a [4Fe-4S]2+ cluster + 2 S-Adenosyl-L-methionine + 2 Reduced [2Fe-2S] ferredoxin + 8 H+ <=> Dihydrolipoylprotein + [Fe-S] cluster scaffold protein + 2 Hydrogen sulfide + 4 Fe2+ + 2 L-Methionine + 2 5'-Deoxyadenosine + 2 Oxidized [2Fe-2S] ferredoxin (R12424, EC 2.8.1.8). Catalysed by lipoyl synthase: lipA.

## Glutathione biosynthesis, glutamate => glutathione (module M00118, complete in this genome)
1. L-Glutamate => gamma-L-Glutamyl-L-cysteine. ATP + L-Glutamate + L-Cysteine <=> ADP + Orthophosphate + gamma-L-Glutamyl-L-cysteine (R00894, EC 6.3.2.2). Catalysed by glutamate---cysteine ligase: gsh1 (XCC3396).
2. gamma-L-Glutamyl-L-cysteine => Glutathione. ATP + gamma-L-Glutamyl-L-cysteine + Glycine <=> ADP + Orthophosphate + Glutathione (R00497, EC 6.3.2.3). Catalysed by glutathione synthase: gshB (XCC2926).

## Pimeloyl-ACP biosynthesis, BioC-BioH pathway, malonyl-ACP => pimeloyl-ACP (module M00572, partly present)
1. Malonyl-[acyl-carrier protein] => Malonyl-[acp] methyl ester. S-Adenosyl-L-methionine + Malonyl-[acyl-carrier protein] <=> S-Adenosyl-L-homocysteine + Malonyl-[acp] methyl ester (R09543, EC 2.1.1.197). Catalysed by malonyl-CoA O-methyltransferase: bioC (XCC0383), bioC (XCC1678).
